One subsystem of Lactobacillus ruminis strain UBA626 (Tjmoutinho/Lactobacillus), a genome-scale metabolic model of Ligilactobacillus ruminis: 35 reactions and 32 genes.
The model file names no subsystems; reactions are grouped by the subsystem or pathway that their identifiers have in BiGG, VMH, KEGG or MetaCyc, so a group may be only a fragment of its pathway.

1. ATP:CMP phosphotransferase, EC 2.7.4.14, 2.7.4.25
   ATP + CMP + H+ ⇌ ADP + CDP  (cytosol)
   Genes: 1623_._17_._peg_._446

2. 2'-Deoxycytidine diphosphate:oxidized-thioredoxin 2'-oxidoreductase, EC 1.17.4.1
   CDP + trdrd → H2O + dCDP + trdox  (cytosol)
   Genes: 1623_._17_._peg_._1324 and 1623_._17_._peg_._1325 and 1623_._17_._peg_._1326

3. ATP:dCMP phosphotransferase, EC 2.7.4.14, 2.7.4.25
   ATP + H+ + dCMP ⇌ ADP + dCDP  (cytosol)
   Genes: 1623_._17_._peg_._446

4. NADPH:oxidized-thioredoxin oxidoreductase, EC 1.6.4.5, 1.8.1.9
   NADPH + H+ + trdox ⇌ NADP + trdrd  (cytosol)
   Genes: 1623_._17_._peg_._86 or 1623_._17_._peg_._895

5. 2'-Deoxyuridine 5'-triphosphate:oxydized-thioredoxin 2'-oxidoreductase, EC 1.17.4.2
   CTP + trdrd → H2O + dCTP + trdox  (cytosol)
   Genes: 1623_._17_._peg_._11

6. 2'-Deoxyuridine 5'-triphosphate:oxydized-thioredoxin 2'-oxidoreductase, EC 1.17.4.2
   UTP + trdrd → H2O + dUTP + trdox  (cytosol)
   Genes: 1623_._17_._peg_._11

7. dUTP nucleotidohydrolase, EC 3.6.1.19, 3.6.1.23
   H2O + dUTP → PPi + 2 H+ + dUMP  (cytosol)
   Genes: 1623_._17_._peg_._953 or 1623_._17_._peg_._1746

8. ATP:deoxyuridine 5'-phosphotransferase, EC 2.7.1.21
   ATP + Deoxyuridine ⇌ ADP + H+ + dUMP  (cytosol)
   Genes: 1623_._17_._peg_._1606

9. ATP:dUMP phosphotransferase, EC 2.7.4.4, 2.7.4.9
   ATP + H+ + dUMP ⇌ ADP + dUDP  (cytosol)
   Genes: 1623_._17_._peg_._408

10. 5,10-Methylenetetrahydrofolate:dUMP C-methyltransferase, EC 2.1.1.45
   5-10-Methylenetetrahydrofolate + dUMP → dTMP + Dihydrofolate  (cytosol)
   Genes: 1623_._17_._peg_._1349

11. ATP:thymidine 5'-phosphotransferase, EC 2.7.1.21
   ATP + Thymidine ⇌ ADP + H+ + dTMP  (cytosol)
   Genes: 1623_._17_._peg_._1606

12. ATP:dTMP phosphotransferase, EC 2.7.4.12, 2.7.4.13, 2.7.4.9
   ATP + H+ + dTMP ⇌ ADP + dTDP  (cytosol)
   Genes: 1623_._17_._peg_._1094

13. 2'-Deoxyuridine 5'-diphosphate:oxidized-thioredoxin 2'-oxidoreductase, EC 1.17.4.1
   UDP + trdrd → H2O + dUDP + trdox  (cytosol)
   Genes: 1623_._17_._peg_._1324 and 1623_._17_._peg_._1325 and 1623_._17_._peg_._1326

14. dCMP aminohydrolase, EC 3.5.4.12
   H2O + H+ + dCMP → NH3 + dUMP  (cytosol)
   Genes: 1623_._17_._peg_._1494

15. Orotidine-5'-phosphate:diphosphate phospho-alpha-D-ribosyl-transferase, EC 2.4.2.10
   PRPP + Orotate → PPi + H+ + Orotidylic acid  (cytosol)
   Genes: 1623_._17_._peg_._494 or (1623_._17_._peg_._853 or 1623_._17_._peg_._854)

16. orotidine-5'-phosphate carboxy-lyase (UMP-forming), EC 4.1.1.23
   H+ + Orotidylic acid → CO2 + UMP  (cytosol)
   Genes: 1623_._17_._peg_._495

17. GTP:uridine 5'-phosphotransferase, EC 2.7.1.48
   GTP + Uridine ⇌ GDP + H+ + UMP  (cytosol)
   Genes: 1623_._17_._peg_._457

18. ATP:UMP phosphotransferase, EC 2.7.4.14, 2.7.4.22, 2.7.4.4
   ATP + H+ + UMP ⇌ ADP + UDP  (cytosol)
   Genes: 1623_._17_._peg_._408

19. ATP:uridine 5'-phosphotransferase, EC 2.7.1.48
   ATP + Uridine ⇌ ADP + H+ + UMP  (cytosol)
   Genes: 1623_._17_._peg_._457

20. ITP:uridine 5'-phosphotransferase, EC 2.7.1.48
   ITP + Uridine ⇌ H+ + IDP + UMP  (cytosol)
   Genes: 1623_._17_._peg_._457

21. ITP:cytidine 5'-phosphotransferase, EC 2.7.1.48
   ITP + Cytidine ⇌ CMP + H+ + IDP  (cytosol)
   Genes: 1623_._17_._peg_._446

22. (S)-Dihydroorotate amidohydrolase, EC 3.5.2.3
   H2O + S-Dihydroorotate ⇌ H+ + N-Carbamoyl-L-aspartate  (cytosol)
   Genes: 1623_._17_._peg_._499

23. GTP:cytidine 5'-phosphotransferase, EC 2.7.1.-, 2.7.1.48
   GTP + Cytidine ⇌ GDP + CMP + H+  (cytosol)
   Genes: 1623_._17_._peg_._457

24. 5,6-Dihydrouracil:NAD+ oxidoreductase, EC 1.3.1.1
   NAD + Hydrouracil ⇌ NADH + H+ + Uracil  (cytosol)
   Genes: 1623_._17_._peg_._1170

25. uracil hydro-lyase (adding D-ribose 5-phosphate;pseudouridine-5'-phosphate-forming), EC 3.2.-.-, 4.2.1.70
   Uracil + ribose-5-phosphate → H2O + Pseudouridine 5'-phosphate  (cytosol)
   Genes: 1623_._17_._peg_._440 and 1623_._17_._peg_._502 and 1623_._17_._peg_._814

26. UMP:diphosphate phospho-alpha-D-ribosyltransferase, EC 2.4.2.9
   Uracil + PRPP → PPi + H+ + UMP  (cytosol)
   Genes: 1623_._17_._peg_._1601 and 1623_._17_._peg_._501

27. UTP:L-glutamine amido-ligase (ADP-forming), EC 6.3.4.2
   H2O + ATP + L-Glutamine + UTP → ADP + Phosphate + L-Glutamate + CTP + 2 H+  (cytosol)
   Genes: 1623_._17_._peg_._555 or 1623_._17_._peg_._530

28. UTP:ammonia ligase(ADP-forming), EC 6.3.4.2
   ATP + NH3 + UTP ⇌ ADP + Phosphate + CTP + 2 H+  (cytosol)
   Genes: 1623_._17_._peg_._555 or 1623_._17_._peg_._530

29. hydrogen-carbonate:L-glutamine amido-ligase (ADP-forming, carbamate-phosphorylating), EC 6.3.5.5
   H2O + 2 ATP + L-Glutamine + H2CO3 → 2 ADP + Phosphate + L-Glutamate + 2 H+ + Carbamoylphosphate  (cytosol)
   Genes: 1623_._17_._peg_._497 and 1623_._17_._peg_._498

30. Carbamoyl-phosphate:L-aspartate carbamoyltransferase, EC 2.1.3.2
   L-Aspartate + Carbamoylphosphate → Phosphate + H+ + N-Carbamoyl-L-aspartate  (cytosol)
   Genes: 1623_._17_._peg_._500

31. ATP:cytidine 5'-phosphotransferase, EC 2.7.1.-, 2.7.1.213, 2.7.1.48
   ATP + Cytidine ⇌ ADP + CMP + H+  (cytosol)
   Genes: 1623_._17_._peg_._457

32. UTP:cytidine 5'-phosphotransferase, EC 2.7.1.48
   UTP + Cytidine ⇌ UDP + CMP + H+  (cytosol)
   Genes: 1623_._17_._peg_._457

33. Deoxycytidine aminohydrolase, EC 3.5.4.14, 3.5.4.5
   H2O + H+ + Deoxycytidine → NH3 + Deoxyuridine  (cytosol)
   Genes: 1623_._17_._peg_._1308

34. Cytidine aminohydrolase, EC 3.5.4.5
   H2O + H+ + Cytidine → NH3 + Uridine  (cytosol)
   Genes: 1623_._17_._peg_._1308

35. 5,6-Dihydrothymine:NAD+ oxidoreductase, EC 1.3.1.1
   NAD + Dihydrothymine ⇌ NADH + H+ + Thymine  (cytosol)
   Genes: 1623_._17_._peg_._1170

Subsystem: Pyrimidine metabolism